One subsystem of Published model iYO844, a genome-scale metabolic model of an organism that the file does not name: 1 reaction and 3 genes.
The model file names no subsystems; reactions are grouped by the subsystem or pathway that their identifiers have in BiGG, VMH, KEGG or MetaCyc, so a group may be only a fragment of its pathway.

1. L-arginine transport via ABC system, EC 3.6.3.21
   arg-L [extracellular] + atp [cytoplasm] + h2o [cytoplasm] => adp [cytoplasm] + arg-L [cytoplasm] + h [cytoplasm] + pi [cytoplasm]
   Genes: BG11728 or BG11727 or BG11729

Genes: BG11728, BG11727, BG11729

Subsystem: ATP-driven transport